EMBL GEMs Leptotrichia wadei DSM 19758: Membrane Metabolism
Organism: Leptotrichia wadei DSM 19758
9 reactions.
The model file names no subsystems; reactions are grouped by the subsystem or pathway that their identifiers have in BiGG, VMH, KEGG or MetaCyc, so a group may be only a fragment of its pathway.

reaction | equation | compartment | EC | gene rule | PMID
FASm220 | 3 H+ + (S)-Methylmalonyl-CoA + 2 NADPH + Arachidic acid -> CO2 + CoA + H2O + 2 NADP+ + Methyl behenic acid | cytosol | - | - | -
FASm240 | 3 H+ + (S)-Methylmalonyl-CoA + 2 NADPH + Methyl behenic acid -> CO2 + CoA + H2O + 2 NADP+ + Dimethyl lignoceric acid | cytosol | - | - | -
FASm260 | 3 H+ + (S)-Methylmalonyl-CoA + 2 NADPH + Dimethyl lignoceric acid -> CO2 + CoA + H2O + 2 NADP+ + Tri-methyl hexacosanoate | cytosol | - | - | -
FASm280 | 3 H+ + (S)-Methylmalonyl-CoA + 2 NADPH + Tri-methyl hexacosanoate -> CO2 + CoA + H2O + 2 NADP+ + Tetra-methyl octacosanoate | cytosol | - | - | -
PDIMAS | 2 H+ + 2 Tetra-methyl octacosanoate + Phthiocerol A -> 2 H2O + Phthiocerol dimycocerosate A (Mtb) | cytosol | - | - | -
PREPTHS | 14 H+ + 2 Malonyl-CoA + 2 (S)-Methylmalonyl-CoA + 10 NADPH + Eicosanoyl-ACP (n-C20:0) -> 2 CO2 + 4 CoA + 5 H2O + 10 NADP+ + Phthiocerol precursor bound ACP | cytosol | - | - | -
PREPHACPH | H2O + Phthiocerol precursor bound ACP -> Acyl carrier protein + H+ + Phthiocerol precursor | cytosol | - | - | -
PHTHDLS | H+ + Phthiocerol precursor -> CO2 + Phthiodolone | cytosol | - | - | -
PHTHS | S-Adenosyl-L-methionine + NADPH + Phthiodolone -> S-Adenosyl-L-homocysteine + NADP+ + Phthiocerol A | cytosol | - | - | -